One subsystem of SRR9274745.asm1 (Gibbons-Lab/2021_microbiome_course_data), a genome-scale metabolic model of an organism or community that the file does not name: 11 reactions and 9 genes.
The model file names no subsystems; reactions are grouped by the subsystem or pathway that their identifiers have in BiGG, VMH, KEGG or MetaCyc, so a group may be only a fragment of its pathway.

reaction | equation | compartment | EC | gene rule | PMID
DGTP:pyruvate 2-O-phosphotransferase, cytosol | DGDP + H+ + Phosphoenolpyruvate → DGTP + Pyruvate | cytosol | 2.7.1.40 | k141_41_18 | -
ANTDR | ATP + Reduced FMN → DATP + FMN C17H19N4O9P + H2O | cytosol | - | k141_20_10 | -
AP3S | ADP + ATP + 4 H+ → P1,P3-Bis(5-adenosyl) triphosphate + Diphosphate | cytosol | - | k141_18_31 | -
TPHAP | H2O + P1,P3-Bis(5-adenosyl) triphosphate → ADP + AMP + 5 H+ | cytosol | - | - | -
Deoxyguanosine kinase | ATP + Deoxyguanosine → ADP + DGMP + H+ | cytosol | 2.7.1.113, 2.7.1.145, 2.7.1.74 | k141_7_58 | -
GDPDPKE | ATP + GTP + 6 H+ → AMP + PppGpp | cytosol | - | k141_12_20 or k141_12_54 | -
GDTPR | H2O + PppGpp → 8 H+ + Phosphate + Guanosine 3',5'-bis(diphosphate) | cytosol | - | k141_12_54 or k141_66_24 | -
PPGPPDPE | H2O + PppGpp → GTP + 7 H+ + Diphosphate | cytosol | - | k141_12_20 | -
Ribosylpyrimidine nucleosidase | Guanosine + H2O → Guanine + D-Ribose | cytosol | 3.2.2.1, 3.2.2.8 | k141_25_14 or k141_58_119 | -
RNTR2_2 | Reduced FMN + GTP → DGTP + FMN C17H19N4O9P + H2O | cytosol | - | k141_20_10 | -
DATP:pyruvate O2-phosphotransferase Purine metabolism EC:2.7.1.40 | DADP + H+ + Phosphoenolpyruvate → DATP + Pyruvate | cytosol | 2.7.1.40 | k141_41_18 | -

Subsystem: Purine metabolism